One subsystem of SRR9275259.asm1 (Gibbons-Lab/2021_microbiome_course_data), a genome-scale metabolic model of an organism or community that the file does not name: 3 reactions and 5 genes.
The model file names no subsystems; reactions are grouped by the subsystem or pathway that their identifiers have in BiGG, VMH, KEGG or MetaCyc, so a group may be only a fragment of its pathway.

- 2-(alpha-Hydroxyethyl)thiamine diphosphate + Pyruvate -> (S)-2-Acetolactate + Thiamine diphosphate in the cytosol. Acetolactate synthase (step 2), encoded by k141_598_155 or k141_598_156 or (k141_947_16 and k141_947_17).
- (S)-2-Aceto-2-hydroxybutanoate -> (R)-3-Hydroxy-3-methyl-2-oxopentanoate in the cytosol. Ketol-acid reductoisomerase, encoded by k141_199_17.
- (R)-3-Hydroxy-3-methyl-2-oxopentanoate + H+ + Nicotinamide adenine dinucleotide phosphate - reduced -> (R)-2,3-Dihydroxy-3-methylpentanoate + Nicotinamide adenine dinucleotide phosphate in the cytosol. Ketol-acid reductoisomerase, (R)-2,3-Dihydroxy-3-methylpentanoate forming, encoded by k141_199_17.

Genes: k141_598_155, k141_598_156, k141_947_16, k141_947_17, k141_199_17

Subsystem: Amino acid metabolism: Valine, Leucine and Isoleucine biosynthesis